Pathway: Biosynthesis of nucleotide sugars - Lacticaseibacillus styriensis
KEGG pathway lsb01250
Organism: Lacticaseibacillus styriensis (Prokaryotes > Bacteria > Bacilli > Lacticaseibacillus)
The steps and any description are KEGG's general ones. This genome's genes are matched to them by orthology.
Only part of this genome's gene assignments is listed here.
Class: Pathway map

UDP-MurNAc biosynthesis, Fru-6P => UDP-MurNAc (module M00995, complete in this genome):
1. D-Fructose 6-phosphate => D-Glucosamine 6-phosphate. L-Glutamine + D-Fructose 6-phosphate <=> L-Glutamate + D-Glucosamine 6-phosphate (R00768, EC 2.6.1.16). Catalysed by glutamine---fructose-6-phosphate transaminase (isomerizing): glmS (LACSTY_000960).
2. D-Glucosamine 6-phosphate => alpha-D-Glucosamine 1-phosphate. alpha-D-Glucosamine 1-phosphate <=> D-Glucosamine 6-phosphate (R02060, EC 5.4.2.10). Catalysed by phosphoglucosamine mutase: glmM (LACSTY_000959).
3. alpha-D-Glucosamine 1-phosphate => N-Acetyl-alpha-D-glucosamine 1-phosphate. Acetyl-CoA + alpha-D-Glucosamine 1-phosphate <=> CoA + N-Acetyl-alpha-D-glucosamine 1-phosphate (R05332, EC 2.3.1.157). Catalysed by bifunctional UDP-N-acetylglucosamine pyrophosphorylase / glucosamine-1-phosphate N-acetyltransferase: glmU (LACSTY_002503).
4. N-Acetyl-alpha-D-glucosamine 1-phosphate => UDP-N-acetyl-alpha-D-glucosamine. UTP + N-Acetyl-alpha-D-glucosamine 1-phosphate <=> Diphosphate + UDP-N-acetyl-alpha-D-glucosamine (R00416, EC 2.7.7.23). Catalysed by bifunctional UDP-N-acetylglucosamine pyrophosphorylase / glucosamine-1-phosphate N-acetyltransferase: glmU.
5. UDP-N-acetyl-alpha-D-glucosamine => UDP-N-acetyl-3-(1-carboxyvinyl)-D-glucosamine. Reaction R00660.
6. UDP-N-acetyl-3-(1-carboxyvinyl)-D-glucosamine => UDP-N-acetylmuramate. UDP-N-acetylmuramate + NAD+ <=> UDP-N-acetyl-3-(1-carboxyvinyl)-D-glucosamine + NADH + H+ (R03191, EC 1.3.1.98). Catalysed by UDP-N-acetylmuramate dehydrogenase: murB (LACSTY_000946). Alternatively: UDP-N-acetylmuramate + NADP+ <=> UDP-N-acetyl-3-(1-carboxyvinyl)-D-glucosamine + NADPH + H+ (R03192, EC 1.3.1.98). Catalysed by UDP-N-acetylmuramate dehydrogenase: murB.

dTDP-L-Rha biosynthesis, Glc-1P => dTDP-L-Rha (module M00793, complete in this genome):
1. D-Glucose 1-phosphate => dTDP-glucose. dTTP + D-Glucose 1-phosphate <=> Diphosphate + dTDP-glucose (R02328, EC 2.7.7.24). Catalysed by glucose-1-phosphate thymidylyltransferase: rfbA (LACSTY_001946).
2. dTDP-glucose => dTDP-4-oxo-6-deoxy-D-glucose. dTDP-glucose <=> dTDP-4-oxo-6-deoxy-D-glucose + H2O (R06513, EC 4.2.1.46). Catalysed by dTDP-glucose 4,6-dehydratase: rfbB (LACSTY_001944).
3. dTDP-4-oxo-6-deoxy-D-glucose <=> dTDP-4-dehydro-beta-L-rhamnose (R06514, EC 5.1.3.13). Catalysed by dTDP-4-dehydrorhamnose 3,5-epimerase: rfbC (LACSTY_001945).
4. dTDP-4-dehydro-beta-L-rhamnose => dTDP-L-rhamnose. dTDP-L-rhamnose + NADP+ <=> dTDP-4-dehydro-beta-L-rhamnose + NADPH + H+ (R02777, EC 1.1.1.133). Catalysed by dTDP-4-dehydrorhamnose reductase: rfbD (LACSTY_001943).

Further reactions:
  D-Fructose 6-phosphate <=> D-Mannose 6-phosphate. D-Mannose 6-phosphate <=> D-Fructose 6-phosphate (R00772, EC 5.3.1.8). Catalysed by mannose-6-phosphate isomerase: manA (LACSTY_000288).
  D-Glucose 1-phosphate => UDP-glucose. UTP + D-Glucose 1-phosphate <=> Diphosphate + UDP-glucose (R00289, EC 2.7.7.9). Catalysed by UTP--glucose-1-phosphate uridylyltransferase: galU (LACSTY_001034).
  UDP-N-acetyl-alpha-D-glucosamine <=> UDP-N-acetyl-D-mannosamine (R00420, EC 5.1.3.14). Catalysed by UDP-N-acetylglucosamine 2-epimerase (non-hydrolysing): wecB (LACSTY_001907).

Modules complete in this genome:
  UDP-Glc biosynthesis, Glc => UDP-Glc (M00549)
  dTDP-L-Rha biosynthesis, Glc-1P => dTDP-L-Rha (M00793)
  UDP-GlcNAc biosynthesis, prokaryotes, Fru-6P => UDP-GlcNAc (M00909)
  UDP-MurNAc biosynthesis, Fru-6P => UDP-MurNAc (M00995)
